One subsystem of SRR9275158.asm1 (Gibbons-Lab/2021_microbiome_course_data), a genome-scale metabolic model of an organism or community that the file does not name: 5 reactions and 4 genes.
The model file names no subsystems; reactions are grouped by the subsystem or pathway that their identifiers have in BiGG, VMH, KEGG or MetaCyc, so a group may be only a fragment of its pathway.

1. Acetyl-CoA synthetase
   Acetate + ATP + CoA → Acetyl-CoA + AMP + Diphosphate  (cytosol)
   Genes: k141_3_64

2. Isocitrate:NADP+ oxidoreductase (decarboxylating)
   Isocitrate + NADP+ ⇌ H+ + NADPH + Oxalosuccinate  (cytosol)
   Genes: k141_68_60

3. Oxalosuccinate carboxy-lyase (2-oxoglutarate-forming)
   H+ + Oxalosuccinate → 2-Oxoglutarate + CO2  (cytosol)
   Genes: k141_68_60

4. Phosphofructokinase (s7p)
   ATP + Sedoheptulose 7-phosphate → ADP + Sedoheptulose 1,7-bisphosphate + H+  (cytosol)
   Genes: k141_68_35

5. Succinate dehydrogenase dehydrogenase (menaquinone 8 as acceptor)
   FAD + 2 H+ + Menaquinone 7 + Succinate → FADH2 + Fumarate + Menaquinol 7  (cytosol)
   Genes: k141_157_44

Subsystem: Energy Production and Conversion